Sulfur relay system - Streptococcus pyogenes MGAS10270 (serotype M2)
KEGG pathway sph04122
Organism: Streptococcus pyogenes MGAS10270 (serotype M2) (Prokaryotes > Bacteria > Bacilli > Streptococcus)
The steps and any description are KEGG's general ones. This genome's genes are matched to them by orthology.
Class: Genetic Information Processing > Folding, sorting and degradation

## Interactions and regulation (reference wiring, genes placed by orthology)
nifS1/nifS2 activates thiI.

## Genes
nifS1 (MGAS10270_Spy0686): Cysteine desulfurase / Selenocysteine lyase [K04487; EC 2.8.1.7]
nifS2 (MGAS10270_Spy0960): Cysteine desulfurase / Selenocysteine lyase [K04487; EC 2.8.1.7]
trmU (MGAS10270_Spy1959): tRNA (5-methylaminomethyl-2-thiouridylate)-methyltransferase [K00566; EC 2.8.1.13]
thiI (MGAS10270_Spy0687): Thiamine biosynthesis protein thiI [K03151; EC 2.8.1.4]
